A KEGG organism pathway
Organism: Burkholderia cepacia ATCC 25416 (Prokaryotes > Bacteria > Betaproteobacteria > Burkholderia)
Projected from a reference pathway through KEGG orthologs, so not all of it need apply to this organism.

Reaction sequence 1 (genes listed for only part of it):
1) D-Glucose 1-phosphate => ADP-glucose. Reaction R00948. No gene is listed for this step.
2) ADP-glucose => Amylose. Reaction R02421. No gene is listed for this step.
3) Amylose <=> Starch (R02110, EC 2.4.1.18). Catalysed by 1,4-alpha-glucan branching enzyme: APZ15_36455.
4) Starch => Maltodextrin. Starch + n H2O <=> (n+1) Maltodextrin (R11261, EC 3.2.1.68). Catalysed by isoamylase: APZ15_36460.
5) Maltodextrin <=> 1-alpha-D-[(1->4)-alpha-D-Glucosyl](n-1)-alpha-D-glucopyranoside (R01824, EC 5.4.99.15). Catalysed by (1->4)-alpha-D-glucan 1-alpha-D-glucosylmutase: APZ15_36475.
6) 1-alpha-D-[(1->4)-alpha-D-Glucosyl](n-1)-alpha-D-glucopyranoside => alpha,alpha-Trehalose. 1-alpha-D-[(1->4)-alpha-D-Glucosyl](n-1)-alpha-D-glucopyranoside + H2O <=> alpha,alpha-Trehalose + Maltodextrin (R11256, EC 3.2.1.141). Catalysed by maltooligosyltrehalose trehalohydrolase: APZ15_36465.

Further reactions:
* D-Glucose 1-phosphate => UDP-glucose. UTP + D-Glucose 1-phosphate <=> Diphosphate + UDP-glucose (R00289, EC 2.7.7.9). Catalysed by UTP--glucose-1-phosphate uridylyltransferase: APZ15_11040, APZ15_19380.
* Starch => D-Glucose 1-phosphate. Starch + Orthophosphate <=> Amylose + D-Glucose 1-phosphate (R02111, EC 2.4.1.1). Catalysed by 4-alpha-glucanotransferase: APZ15_36470.
* D-Glucose 1-phosphate <=> D-Glucose 6-phosphate (R08639, EC 5.4.2.2). Catalysed by phosphomannomutase / phosphoglucomutase: APZ15_08165.
* D-Glucose => D-Glucose 6-phosphate. ATP + D-Glucose <=> ADP + D-Glucose 6-phosphate (R00299, EC 2.7.1.2). Catalysed by glucokinase: APZ15_08490.
* alpha,alpha-Trehalose => D-Glucose. alpha,alpha-Trehalose + H2O <=> 2 D-Glucose (R00010, EC 3.2.1.28). Catalysed by alpha,alpha-trehalase: treA (APZ15_28630).
* D-Glucose 6-phosphate <=> D-Fructose 6-phosphate (R00771, EC 5.3.1.9). Catalysed by glucose-6-phosphate isomerase: APZ15_14530.
* UDP-glucose + D-Glucose 6-phosphate => alpha,alpha'-Trehalose 6-phosphate. UDP-glucose + alpha-D-Glucose 6-phosphate <=> UDP + alpha,alpha'-Trehalose 6-phosphate (R02737, EC 2.4.1.15). Catalysed by trehalose 6-phosphate synthase: APZ15_09515, APZ15_17230, APZ15_31435.
* alpha,alpha'-Trehalose 6-phosphate => alpha,alpha-Trehalose. alpha,alpha'-Trehalose 6-phosphate + H2O <=> alpha,alpha-Trehalose + Orthophosphate (R02778, EC 3.1.3.12). Catalysed by trehalose 6-phosphate phosphatase: APZ15_09510.
* alpha-Maltose 1-phosphate => Amylose. alpha-Maltose 1-phosphate + Amylose(n) <=> Orthophosphate + Amylose(n+2) (R09994, EC 2.4.99.16). Catalysed by starch synthase (maltosyl-transferring): APZ15_36445.
* Cellobiose => D-Glucose. Cellobiose + H2O <=> 2 D-Glucose (R00306, EC 3.2.1.21). Catalysed by beta-glucosidase: APZ15_17365, APZ15_18030.
* Cellodextrin => Cellobiose + D-Glucose. Cellodextrin + (n-2) H2O <=> (n-2) D-Glucose + Cellobiose (R02887, EC 3.2.1.21). Catalysed by beta-glucosidase: APZ15_17365, APZ15_18030.
* Starch <=> Dextrin + Maltose (R02112, EC 3.2.1.1). Catalysed by maltose alpha-D-glucosyltransferase / alpha-amylase: APZ15_36450.
* Maltose => D-Glucose. Maltose + H2O <=> 2 D-Glucose (R00028, EC 3.2.1.20). Catalysed by alpha-glucosidase: APZ15_18240.
* Maltose <=> alpha,alpha-Trehalose (R01557, EC 5.4.99.16). Catalysed by maltose alpha-D-glucosyltransferase / alpha-amylase: APZ15_36450.
* Maltose => D-Glucose + Amylose. Amylose + n D-Glucose <=> n Maltose (R05196, EC 2.4.1.25). Catalysed by 4-alpha-glucanotransferase: APZ15_36470.
* Maltodextrin => Maltose. Maltodextrin + H2O <=> Maltose (R11262, EC 3.2.1.1). Catalysed by maltose alpha-D-glucosyltransferase / alpha-amylase: APZ15_36450.
* Sucrose => D-Glucose + D-Fructose. Sucrose + H2O <=> D-Fructose + D-Glucose (R00801, EC 3.2.1.20). Catalysed by alpha-glucosidase: APZ15_18240.
* D-Fructose => D-Fructose 6-phosphate. ATP + D-Fructose <=> ADP + D-Fructose 6-phosphate (R00760, EC 2.7.1.4). Catalysed by fructokinase: APZ15_00885, APZ15_02780, APZ15_11535.
* Sucrose => Levan + D-Glucose. D-Glucose + Levan <=> Sucrose + Levan (R05140, EC 2.4.1.10). Catalysed by levansucrase: APZ15_17605.
* UDP-glucose => Cellulose. UDP-glucose + Cellulose <=> UDP + Cellulose (R02889, EC 2.4.1.12). Catalysed by cellulose synthase (UDP-forming): APZ15_10760.
* beta-D-Glucoside => D-Glucose. beta-D-Glucoside + H2O <=> D-Glucose + ROH (R03527, EC 3.2.1.21). Catalysed by beta-glucosidase: APZ15_17365, APZ15_18030.

The pathway described above: Starch and sucrose metabolism - Burkholderia cepacia ATCC 25416
KEGG pathway bcep00500
Class: Metabolism > Carbohydrate metabolism
